L-selenocysteine biosynthesis II (archaea and eukaryotes) in Ectocarpus
Subsystem of 16bestgem Ectocarpus sp6 SP, a genome-scale metabolic model of Ectocarpus. It holds 4 reactions and 12 genes.

- H2O + selenide + ATP -> selenophosphate + phosphate + AMP in the cytosol. ATP:selenide, water phosphotransferase, encoded by (Ecto_sp6_S_contig4_11355_1) or (Ecto_sp6_S_contig4_11561_1).
- an O-phospho-L-seryl-[tRNASec] + selenophosphate + H2O -> an L-selenocysteinyl-[tRNAsec] + 2 phosphate in the cytosol. MMPSepSecS, encoded by Ecto_sp6_S_contig45_12482_1.
- a tRNAsec + ATP + L-serine -> an L-seryl-[tRNAsec] + diphosphate + AMP in the cytosol. RXN0-2161, encoded by (Ecto_sp6_S_contig85_17671_1 and Ecto_sp6_S_contig85_17670_1) or (Ecto_sp6_S_contig95_18602_1) or (Ecto_sp6_S_contig31_9565_1) or (Ecto_sp6_S_contig63_15184_1) or (Ecto_sp6_S_contig4_11405_1) or (Ecto_sp6_S_contig167_4731_1) or (Ecto_sp6_S_contig63_15184_1 and Ecto_sp6_S_contig31_9565_1) or (Ecto_sp6_S_contig85_17670_1) or (Ecto_sp6_S_contig85_17671_1) or (Ecto_sp6_S_contig113_1611_1).
- an L-seryl-[tRNAsec] + ATP <-> an O-phospho-L-seryl-[tRNASec] + ADP + H+ in the cytosol. ATP:L-seryl-tRNASec O-phosphotransferase, encoded by Ecto_sp6_S_contig38_10958_1.

Genes: Ecto_sp6_S_contig4_11355_1, Ecto_sp6_S_contig4_11561_1, Ecto_sp6_S_contig38_10958_1, Ecto_sp6_S_contig45_12482_1, Ecto_sp6_S_contig85_17671_1, Ecto_sp6_S_contig85_17670_1, Ecto_sp6_S_contig95_18602_1, Ecto_sp6_S_contig31_9565_1, Ecto_sp6_S_contig63_15184_1, Ecto_sp6_S_contig4_11405_1, Ecto_sp6_S_contig167_4731_1, Ecto_sp6_S_contig113_1611_1